One subsystem of AGORA 1.03 Bordetella hinzii OH87 BAL007II, a genome-scale metabolic model of Bordetella hinzii OH87 BAL007II: 9 reactions and 9 genes.

1. D-Fructose 1-Phosphate D-Glyceraldehyde-3-Phosphate-Lyase, EC 4.1.2.13
   D-Fructose 1-phosphate <-> Dihydroxyacetone phosphate + D-Glyceraldehyde  (cytosol)
   Genes: g.240068.CDS.1635

2. L-fuculose 1-phosphate aldolase, EC 4.1.2.17
   L-Fuculose 1-phosphate <-> Dihydroxyacetone phosphate + (S)-lactaldehyde  (cytosol)
   Genes: g.240068.CDS.4164

3. Rhamnulose-1-phosphate aldolase, EC 4.1.2.19
   L-Rhamnulose 1-phosphate <-> Dihydroxyacetone phosphate + (S)-lactaldehyde  (cytosol)
   Genes: g.240068.CDS.3351

4. Triokinase, EC 2.7.1.28
   ATP + D-Glyceraldehyde -> ADP + Glyceraldehyde 3-phosphate + H+  (cytosol)
   Genes: g.240068.CDS.3248

5. Mannose-1-Phosphate Guanylyltransferase (GDP), EC 2.7.7.22
   GDP + H+ + D-Mannose 1-phosphate -> GDP-alpha-D-mannose(2-) + phosphate  (cytosol)
   Genes: g.240068.CDS.1198 or g.240068.CDS.1198

6. Mannose-6-Phosphate Isomerase, EC 5.3.1.8
   D-Mannose 6-phosphate <-> D-Fructose 6-phosphate  (cytosol)
   Genes: g.240068.CDS.21

7. D-Fructose-6-phosphate D-erythrose-4-phosphate-lyase
   D-Fructose 6-phosphate + phosphate -> Acetyl phosphate + D-Erythrose 4-phosphate + H2O  (cytosol)
   Genes: g.240068.CDS.3351

8. sorbitol-6-phosphate dehydrogenase, EC 1.1.1.140
   NAD+ + D-Sorbitol 6-phosphate <-> D-Fructose 6-phosphate + H+ + NADH  (cytosol)
   Genes: g.240068.CDS.281 or g.240068.CDS.281

9. xylose isomerase, EC 5.3.1.5
   D-glucose <-> D-Fructose  (cytosol)
   Genes: g.240068.CDS.1872 or g.240068.CDS.831

Subsystem: Fructose and mannose metabolism